SRR9206407.asm1 (Gibbons-Lab/2021_microbiome_course_data): Sterol Biosynthesis
Organism: an organism or community that the file does not name
4 reactions and 1 gene.
The model file names no subsystems; reactions are grouped by the subsystem or pathway that their identifiers have in BiGG, VMH, KEGG or MetaCyc, so a group may be only a fragment of its pathway.

1. Hydroxymethylglutaryl CoA reductase (HMGCOAR), EC 1.1.1.34
   Coenzyme A + R Mevalonate + 2 Nicotinamide adenine dinucleotide phosphate <=> 2 H+ + Hydroxymethylglutaryl CoA + 2 Nicotinamide adenine dinucleotide phosphate - reduced  (cytosol)

2. Mevalonate kinase  atp (MEVK1), EC 2.7.1.36
   ATP + R Mevalonate => R 5 Phosphomevalonate + ADP + H+  (cytosol)
   Genes: k141_16_5

3. Phosphomevalonate kinase (PMEVK), EC 2.7.4.2
   R 5 Phosphomevalonate + ATP => R 5 Diphosphomevalonate + ADP  (cytosol)

4. Diphosphomevalonate decarboxylase (DPMVD), EC 4.1.1.33
   R 5 Diphosphomevalonate + ATP => ADP + CO2 + Isopentenyl diphosphate + Phosphate  (cytosol)